One subsystem of AGORA2 Lactobacillus rhamnosus Lc 705, a genome-scale metabolic model of Lactobacillus rhamnosus Lc 705, version 2.01: 9 reactions and 11 genes.
Reactions are grouped by the subsystem they have in other AGORA2 strains.

1. Acetyl Coenzyme A C-Acetyltransferase, EC 2.3.1.9
   2 Acetyl-CoA <=> Acetoacetyl-CoA + Coenzyme A  (cytoplasm)
   Genes: EL173_RS09370 [WP_005689883.1] or LC705_RS08725 or LC705_RS08725

2. anthranilate phosphoribosyltransferase, EC 2.4.2.18
   anthranilate + 5-Phospho-alpha-D-ribose 1-diphosphate => Diphosphate + N-(5-Phospho-D-ribosyl)anthranilate  (cytoplasm)
   Genes: 568704.3.79_5.peg

3. phosphoribosylanthranilate isomerase, EC 5.3.1.24
   N-(5-Phospho-D-ribosyl)anthranilate <=> 1-(2-Carboxyphenylamino)-1-deoxy-D-ribulose 5-phosphate  (cytoplasm)
   Genes: 568704.3.77_6.peg

4. indole-3-glycerol-phosphate synthase, EC 4.1.1.48
   1-(2-Carboxyphenylamino)-1-deoxy-D-ribulose 5-phosphate + proton => C-(3-Indolyl)-glycerol 3-phosphate + Carbon dioxide + Water  (cytoplasm)
   Genes: 568704.3.78_9.peg

5. tryptophan synthase (indoleglycerol phosphate), EC 4.2.1.20
   C-(3-Indolyl)-glycerol 3-phosphate + L-serine => Glyceraldehyde 3-phosphate + Water + L-tryptophan  (cytoplasm)
   Genes: 568704.3.75_10.peg or 568704.3.76_11.peg

6. (1S,2R)-1-C-(indol-3-yl)glycerol 3-phosphate, EC 4.2.1.20
   C-(3-Indolyl)-glycerol 3-phosphate <=> Glyceraldehyde 3-phosphate + Indole  (cytoplasm)
   Genes: LC705_RS00435 and LC705_RS00430

7. tryptophan synthase (indole), EC 4.2.1.122, 4.2.1.20
   Indole + L-serine => Water + L-tryptophan  (cytoplasm)
   Genes: LC705_RS00430 and LC705_RS00435

8. 5-(2-Formylethyl)-4,6-dihydroxypicolinate: NADP+ Oxidoreductase
   5-(beta-Formylethyl)-4,6-dihydroxypicolinate + Water + Nicotinamide adenine dinucleotide phosphate <=> 5-(beta-Carboxyethyl)-4,6-dihydroxypicolinate + 2 proton + Nicotinamide adenine dinucleotide phosphate - reduced  (cytoplasm)
   Genes: LC705_RS00530 or EL173_RS00595 [WP_005690249.1]

9. 5-(2-Formylethyl)-4,6-dihydroxypicolinate: NAD+ Oxidoreductase
   5-(beta-Formylethyl)-4,6-dihydroxypicolinate + Water + Nicotinamide adenine dinucleotide <=> 5-(beta-Carboxyethyl)-4,6-dihydroxypicolinate + 2 proton + Nicotinamide adenine dinucleotide - reduced  (cytoplasm)
   Genes: LC705_RS00530 or EL173_RS00595 [WP_005690249.1]

Genes: EL173_RS09370, LC705_RS08725, 568704.3.79_5.peg, LC705_RS00530, EL173_RS00595, 568704.3.78_9.peg, 568704.3.77_6.peg, 568704.3.75_10.peg, 568704.3.76_11.peg, LC705_RS00430, LC705_RS00435

Subsystem: Tryptophan metabolism